Cardiolipin Biosynthesis CL(i-14:0/i-14:0/i-20:0/i-24:0) (SMP0062560, PW063512)

Organism: Homo sapiens
Category: Disease

Reactions:
1. NADH + Dihydroxyacetone phosphate + Hydrogen Ion => NAD + Glycerol 3-phosphate; catalysed by Glycerol-3-phosphate dehydrogenase [NAD(+)], cytoplasmic (GPD1)
2. Isotetradecanoyl-CoA + Glycerol 3-phosphate => Coenzyme A + LPA(i-14:0/0:0); catalysed by Glycerol-3-phosphate acyltransferase 1, mitochondrial (GPAM)
3. LPA(i-14:0/0:0) + Isotetradecanoyl-CoA => Coenzyme A + PA(i-14:0/i-14:0); catalysed by 1-acyl-sn-glycerol-3-phosphate acyltransferase epsilon (AGPAT5)
4. PA(i-14:0/i-14:0) + Cytidine triphosphate => CDP-DG(i-14:0/i-14:0) + Pyrophosphate; catalysed by Phosphatidate cytidylyltransferase 2 (CDS2); EC 2.7.7.41
5. CDP-DG(i-14:0/i-14:0) + Glycerol 3-phosphate => Cytidine monophosphate + PGP(i-14:0/i-14:0); catalysed by CDP-diacylglycerol--glycerol-3-phosphate 3-phosphatidyltransferase, mitochondrial (PGS1); EC 2.7.8.5
6. PGP(i-14:0/i-14:0) + Water => PG(i-14:0/i-14:0) + Phosphate; catalysed by Phosphatidylglycerophosphatase and protein-tyrosine phosphatase 1 (PTPMT1)
7. PG(i-14:0/i-14:0) + CDP-DG(i-20:0/i-24:0) => Cytidine monophosphate + CL(i-14:0/i-14:0/i-20:0/i-24:0); catalysed by Cardiolipin synthase (CRLS1)

Linked pathways:
Glycolysis via Dihydroxyacetone phosphate

Proteins:
Phosphatidate cytidylyltransferase 2 (CDS2, O95674); Cardiolipin synthase (CRLS1, Q9UJA2); CDP-diacylglycerol--glycerol-3-phosphate 3-phosphatidyltransferase, mitochondrial (PGS1, Q32NB8); Glycerol-3-phosphate acyltransferase 1, mitochondrial (GPAM, Q9HCL2); Glycerol-3-phosphate dehydrogenase [NAD(+)], cytoplasmic (GPD1, P21695); Phosphatidylglycerophosphatase and protein-tyrosine phosphatase 1 (PTPMT1, Q8WUK0); 1-acyl-sn-glycerol-3-phosphate acyltransferase epsilon (AGPAT5, Q9NUQ2)

Metabolites:
CDP-DG(i-14:0/i-14:0); CDP-DG(i-20:0/i-24:0); CL(i-14:0/i-14:0/i-20:0/i-24:0); Coenzyme A; Cytidine monophosphate; Cytidine triphosphate; Dihydroxyacetone phosphate; Glycerol 3-phosphate; Hydrogen Ion; Isotetradecanoyl-CoA; LPA(i-14:0/0:0); NAD; NADH; PA(i-14:0/i-14:0); PG(i-14:0/i-14:0); PGP(i-14:0/i-14:0); Phosphate; Pyrophosphate; Water

Summary:
Cardiolipin (CL) is an important component of the inner mitochondrial membrane where it constitutes about 20% of the total lipid composition. It is essential for the optimal function of numerous enzymes that are involved in mitochondrial energy metabolism. (Wikipedia) Cardiolipin biosynthesis occurs mainly in the mitochondria, but there also exists an alternative synthesis route for CDP-diacylglycerol that takes place in the endoplasmic reticulum. This second route may supplement this pathway. All membrane-localized enzymes are coloured dark green in the image. First, dihydroxyacetone phosphate (or glycerone phosphate) from glycolysis is used by the cytosolic enzyme glycerol-3-phosphate dehydrogenase [NAD(+)] to synthesize sn-glycerol 3-phosphate. Second, the mitochondrial outer membrane enzyme glycerol-3-phosphate acyltransferase esterifies an acyl-group to the sn-1 position of sn-glycerol 3-phosphate to form 1-acyl-sn-glycerol 3-phosphate (lysophosphatidic acid or LPA). Third, the enzyme 1-acyl-sn-glycerol-3-phosphate acyltransferase converts LPA into phosphatidic acid (PA or 1,2-diacyl-sn-glycerol 3-phosphate) by esterifying an acyl-group to the sn-2 position of the glycerol backbone. PA is then transferred to the inner mitochondrial membrane to continue cardiolipin synthesis. Fourth, magnesium-dependent phosphatidate cytidylyltransferase catalyzes the conversion of PA into CDP-diacylglycerol. Fifth, CDP-diacylglycerol--glycerol-3-phosphate 3-phosphatidyltransferase synthesizes phosphatidylglycerophosphate (PGP). Sixth, phosphatidylglycerophosphatase and protein-tyrosine phosphatase dephosphorylates PGP to form phosphatidylglycerol (PG). Last, cardiolipin synthase catalyzes the synthesis of cardiolipin by transferring a phosphatidyl group from a second CDP-diacylglycerol to PG. It requires a divalent metal cation cofactor. Newly synthesized cardiolipins undergo remodeling, a process carried out by the enzyme tafazzin. A mutated tafazzin gene disrupts this post-synthetic remodeling and causes Barth syndrome (BTHS), an X-linked human disease (PMID: 16973164). BTHS patients seem to lack acyl specificity and consequently, many potential cardiolipin species can exist (PMID: 16226238).

References:
PMID 16678169, PMID 21173190, PMID 22409430, PMID 18238778, PMID 16460752, PMID 24549054, PMID 7772607, PMID 14702039, PMID 17974005